Path2Models BMID000000141870: Reactions with no subsystem (part 3 of 5)
Organism: Bacillus cellulosilyticus (strain ATCC 21833 / DSM 2522 / FERM P-1141 / JCM 9156 / N-4)
696 reactions and 541 genes.

271. MNXR23871_i, EC 1.1.1.100
   H(+) + NADPH + a 3-oxo-decanoyl-[acp] <=> NADP(+) + an (R)-3-hydroxydecanoyl-[acp]  (intracellular)
   Genes: MetaCyc_GHTT_2619_MONOMER

272. MNXR20342_i, EC 4.2.1.59
   H2O + a trans-Δ2-decenoyl-[acp] <=> an (R)-3-hydroxydecanoyl-[acp]  (intracellular)

273. MNXR64037_i, EC 1.1.1.100
   H(+) + a cis,cis-delta9,21-3-oxo-C40:2-[acp] + NADPH <=> a cis,cis-delta9,21-3-hydroxyC40:2-[acp] + NADP(+)  (intracellular)
   Genes: MetaCyc_GHTT_2619_MONOMER

274. MNXR23868_i, EC 1.1.1.100
   H(+) + NADPH + a 3-oxo-octanoyl-[acp] <=> a (R)-3-hydroxyoctanoyl-[acp] + NADP(+)  (intracellular)
   Genes: MetaCyc_GHTT_2619_MONOMER

275. MNXR20007_i, EC 4.2.1.59
   H2O + a trans oct-2-enoyl-[acp] <=> a (R)-3-hydroxyoctanoyl-[acp]  (intracellular)

276. MNXR9994_i, EC 1.1.1.201
   H(+) + 3alpha,12alpha-dihydroxy-7-oxo-5beta-cholanate + NADPH <=> 7-epicholate + NADP(+)  (intracellular)

277. 12beta-hydroxysteroid:NADP+ 12-oxidoreductase (MNXR6898_i), EC 1.1.1.238
   H(+) + 3alpha,7alpha-dihydroxy-12-oxo-5beta-cholanate + NADPH <=> 3alpha,7alpha,12beta-trihydroxy-5beta-cholanate + NADP(+)  (intracellular)
   KEGG R03495

278. MNXR24442_i, EC 1.1.1.100
   NADPH + a 3-oxo-behenoyl-[acp] <=> NADP(+) + a (R)-3-hydroxybehenoyl-[acp]  (intracellular)
   Genes: MetaCyc_GHTT_2619_MONOMER

279. MNXR24505_i, EC 4.2.1.-
   H2O + a trans-docos-2-enoyl-[acp] <=> a (R)-3-hydroxybehenoyl-[acp]  (intracellular)

280. 3alpha,7alpha,12alpha-trihydroxy-5beta-cholanate:NADP+ 12-oxidoreductase (MNXR7088_i), EC 1.1.1.176
   H(+) + 3alpha,7alpha-dihydroxy-12-oxo-5beta-cholanate + NADPH <=> cholate + NADP(+)  (intracellular)
   KEGG R02793

281. MNXR21502_i, EC 1.1.1.-
   H(+) + NADH(2-) + 3-dehydrocholate <=> cholate + NAD(+)  (intracellular)

282. 3alpha,7alpha,12alpha-Trihydroxy-5beta-cholanate:NAD+ 7-oxidoreductase (MNXR6858_i), EC 1.1.1.159
   H(+) + NADH(2-) + 3alpha,12alpha-dihydroxy-7-oxo-5beta-cholanate <=> cholate + NAD(+)  (intracellular)
   Genes: MetaCyc_GHTT_4338_MONOMER
   KEGG R02792

283. MNXR37719_i, EC 1.5.1.-
   5,6,7,8-tetrahydrobiopterin + NAD(+) <=> H(+) + NADH(2-) + 7,8-dihydrobiopterin  (intracellular)

284. MNXR37718_i, EC 4.2.1.96
   4a-hydroxytetrahydrobiopterin <=> H2O + 7,8-dihydrobiopterin  (intracellular)
   Genes: MetaCyc_GHTT_739_MONOMER

285. MNXR61625_i
   CoA + 2-oxoglutarate + NAD(+) <=> NADH(2-) + CO(2) + succinyl-CoA  (intracellular)
   Genes: MetaCyc_GHTT_2030_MONOMER

286. MNXR61980_i, EC 2.3.1.46
   CoA + O-succinyl-L-homoserinate(1-) <=> L-homoserine zwitterion + succinyl-CoA  (intracellular)
   Genes: MetaCyc_GHTT_913_MONOMER

287. MNXR64187_i, EC 6.2.1.5
   ADP + phosphate + succinyl-CoA <=> CoA + succinate(2-) + ATP  (intracellular)
   Genes: MetaCyc_GHTT_2595_MONOMER or MetaCyc_GHTT_2596_MONOMER

288. R02508 (MNXR15065_i), EC 2.5.1.48
   H(+) + succinate(2-) + cystathionine <=> L-cysteine zwitterion + O-succinyl-L-homoserinate(1-)  (intracellular)
   Genes: Bcell_3347
   KEGG R02508

289. MNXR36702_i, EC 1.14.11.2
   CO(2) + succinate(2-) + a [procollagen] trans 4-hyroxy-L-proline <=> 2-oxoglutarate + dioxygen + procollagen L-proline  (intracellular)
   Genes: MetaCyc_GHTT_628_MONOMER

290. MNXR19607_i, EC 1.2.4.2
   2 H(+) + a [2-oxoglutarate dehydrogenase E2 protein] N6-lipoyl-L-lysine + 2-oxoglutarate <=> a [2-oxoglutarate dehydrogenase E2 protein] N6-S-succinyldihydrolipoyl-L-lysine + CO(2)  (intracellular)
   Genes: MetaCyc_GHTT_2030_MONOMER

291. MNXR63852_i, EC 2.3.1.61
   H(+) + a [2-oxoglutarate dehydrogenase E2 protein] N6-dihydrolipoyl-L-lysine + succinyl-CoA <=> CoA + a [2-oxoglutarate dehydrogenase E2 protein] N6-S-succinyldihydrolipoyl-L-lysine  (intracellular)

292. MNXR37413_i, EC 2.3.1.41
   a 3-oxo-pimelyl-[acp] methyl ester + CO(2) + holo-[acyl-carrier protein] <=> a glutaryl-[acp] methyl ester + a malonyl-[acp]  (intracellular)

293. MNXR64033_i, EC 2.3.1.41
   a cis-delta7-C26:1-[acp] + a malonyl-[acp] <=> a cis-delta9-3-oxo-C28:1-[acp] + CO(2) + holo-[acyl-carrier protein]  (intracellular)

294. MNXR64035_i, EC 1.1.1.100
   H(+) + a cis-delta9-3-oxo-C28:1-[acp] + NADPH <=> a cis-delta9-3-hydroxyC28:1-[acp] + NADP(+)  (intracellular)
   Genes: MetaCyc_GHTT_2619_MONOMER

295. MNXR64011_i, EC 1.1.1.100
   H(+) + a cis,cis-delta13,31-3-oxo-C50:2-[acp] + NADPH <=> a cis,cis-delta13,31-3-hydroxy C50:2-[acp] + NADP(+)  (intracellular)
   Genes: MetaCyc_GHTT_2619_MONOMER

296. MNXR24130_i, EC 1.1.1.100
   H(+) + a 3-oxo-cis-Δ5-dodecenoyl-[acp] + NADPH <=> a 3R-hydroxy cis Δ5-dodecenoyl-[acp] + NADP(+)  (intracellular)
   Genes: MetaCyc_GHTT_2619_MONOMER

297. MNXR24131_i, EC 4.2.1.59
   a trans-Δ3-cis-Δ5-dodecenoyl-[acp] + H2O <=> a 3R-hydroxy cis Δ5-dodecenoyl-[acp]  (intracellular)
   Genes: MetaCyc_GHTT_4150_MONOMER

298. MNXR23878_i, EC 1.1.1.100
   H(+) + NADPH + a 3-oxo-myristoyl-[acp] <=> NADP(+) + an (3R)-3-hydroxymyristoyl-[acp]  (intracellular)
   Genes: MetaCyc_GHTT_2619_MONOMER

299. MNXR23879_i, EC 4.2.1.59
   H2O + a trans tetradec-2-enoyl-[acp] <=> an (3R)-3-hydroxymyristoyl-[acp]  (intracellular)

300. MNXR64073_i, EC 1.1.1.100
   H(+) + a cis,cis-delta9,27-3-oxo-C46:2-[acp] + NADPH <=> a cis,cis-delta9,27-3-hydroxyC46:2-[acp] + NADP(+)  (intracellular)
   Genes: MetaCyc_GHTT_2619_MONOMER

301. MNXR64065_i, EC 1.1.1.100
   H(+) + a cis,cis-delta15,27-3-oxo-C46:2-[acp] + NADPH <=> a cis,cis-delta15,27-3-hydroxyC46:2-[acp] + NADP(+)  (intracellular)
   Genes: MetaCyc_GHTT_2619_MONOMER

302. MNXR64059_i, EC 1.1.1.100
   H(+) + a cis,cis-delta19,37-3-oxo-C56:2-[acp] + NADPH <=> a cis,cis-delta19,37-3-hydroxy-C56:2-[acp] + NADP(+)  (intracellular)
   Genes: MetaCyc_GHTT_2619_MONOMER

303. MNXR23888_i, EC 1.1.1.100
   H(+) + a 3-oxo-petroslinoyl-[acp] + NADPH <=> a (R)-3-hydroxypetroselinoyl-[acp] + NADP(+)  (intracellular)
   Genes: MetaCyc_GHTT_2619_MONOMER

304. MNXR23889_i, EC 4.2.1.-
   a petrosel-2-enoyl-[acp] + H2O <=> a (R)-3-hydroxypetroselinoyl-[acp]  (intracellular)

305. MNXR21506_i, EC 1.1.1.100
   H(+) + a 3-oxo-glutaryl-[acp] methyl ester + NADPH <=> a 3R-hydroxyglutaryl-[acp] methyl ester + NADP(+)  (intracellular)
   Genes: MetaCyc_GHTT_2619_MONOMER

306. MNXR64079_i, EC 1.1.1.100
   H(+) + a cis,cis-delta17,29-3-oxo-C48:2-[acp] + NADPH <=> a cis,cis-delta17,29-3-hydroxyC48:2-[acp] + NADP(+)  (intracellular)
   Genes: MetaCyc_GHTT_2619_MONOMER

307. MNXR64021_i, EC 1.1.1.100
   H(+) + a cis-delta11-3-oxo-C30:1-[acp] + NADPH <=> a cis-delta11-3-hydroxyC30:1-[acp] + NADP(+)  (intracellular)
   Genes: MetaCyc_GHTT_2619_MONOMER

308. MNXR64043_i, EC 1.1.1.100
   H(+) + a cis-delta21-3-oxo-C40:1-[acp] + NADPH <=> a cis-delta21-3-hydroxyC40:1-[acp] + NADP(+)  (intracellular)
   Genes: MetaCyc_GHTT_2619_MONOMER

309. MNXR64031_i, EC 1.1.1.100
   H(+) + a cis,cis-delta13,25-3-oxo-C44:2-[acp] + NADPH <=> a cis,cis-delta13,25-3-hydroxyC44:2-[acp] + NADP(+)  (intracellular)
   Genes: MetaCyc_GHTT_2619_MONOMER

310. MNXR23892_i, EC 1.1.1.100
   H(+) + a 3-oxo-cis-vaccenoyl-[acp] + NADPH <=> a (R)-3-hydroxy-cis-vaccenoyl-[acp] + NADP(+)  (intracellular)
   Genes: MetaCyc_GHTT_2619_MONOMER

311. MNXR23893_i, EC 4.2.1.59
   a (R)-3-hydroxy-cis-vaccenoyl-[acp] <=> a cis-vaccen-2-enoyl-[acp] + H2O  (intracellular)

312. MNXR20965_i, EC 1.1.1.100
   H(+) + a 3-oxo-cis-Δ7-tetradecenoyl-[acp] + NADPH <=> a 3R-hydroxy cis Δ7-tetradecenoyl-[acp] + NADP(+)  (intracellular)
   Genes: MetaCyc_GHTT_2619_MONOMER

313. MNXR20966_i, EC 4.2.1.59
   a 3R-hydroxy cis Δ7-tetradecenoyl-[acp] <=> a trans-Δ3-cis-Δ7-tetradecenoyl-[acp] + H2O  (intracellular)

314. MNXR64091_i, EC 1.1.1.100
   H(+) + a cis,cis-delta19,31-3-oxo-C50:2-[acp] + NADPH <=> a cis,cis-delta19,31-3-hydroxyC50:2-[acp] + NADP(+)  (intracellular)
   Genes: MetaCyc_GHTT_2619_MONOMER

315. MNXR5632_i, EC 1.1.1.-, 1.1.1.42
   H(+) + oxalatosuccinate(3-) + NADPH <=> D-threo-isocitrate(3-) + NADP(+)  (intracellular)
   Genes: MetaCyc_GHTT_2929_MONOMER or MetaCyc_GHTT_3307_MONOMER

316. MNXR444_i, EC 4.2.1.3
   H2O + cis-aconitate(3-) <=> D-threo-isocitrate(3-)  (intracellular)

317. RXN-14047
   citrate <=> D-threo-isocitrate(3-)  (intracellular)
   Genes: MetaCyc_GHTT_2216_MONOMER

318. MNXR3069_i, EC 1.1.1.42
   D-threo-isocitrate(3-) + NADP(+) <=> CO(2) + 2-oxoglutarate + NADPH  (intracellular)
   Genes: MetaCyc_GHTT_2929_MONOMER or MetaCyc_GHTT_3307_MONOMER

319. MNXR63788_i, EC 2.3.1.41
   H(+) + a palmitoyl-[acp] + malonyl-CoA <=> a 3-oxo-stearoyl-[acp] + CoA + CO(2)  (intracellular)
   Genes: MetaCyc_GHTT_2964_MONOMER or MetaCyc_GHTT_3007_MONOMER

320. RXN3O-1803
   a palmitoyl-[acp] + a malonyl-[acp] <=> a 3-oxo-stearoyl-[acp] + CO(2) + holo-[acyl-carrier protein]  (intracellular)

321. MNXR23932_i, EC 1.1.1.100
   H(+) + a 3-oxo-stearoyl-[acp] + NADPH <=> a (R)-3-hydroxystearoyl-[acp] + NADP(+)  (intracellular)

322. MNXR23933_i, EC 4.2.1.59
   a trans-octadec-2-enoyl-[acp] + H2O <=> a (R)-3-hydroxystearoyl-[acp]  (intracellular)

323. MNXR64085_i, EC 1.1.1.100
   H(+) + a cis,cis-delta11,29-3-oxo-C48:2-[acp] + NADPH <=> a cis,cis-delta11,29-3-hydroxy C48:2-[acp] + NADP(+)  (intracellular)
   Genes: MetaCyc_GHTT_2619_MONOMER

324. MNXR64074_i, EC 1.1.1.100
   H(+) + a cis,cis-delta21,39-3-oxo-C58:2-[acp] + NADPH <=> a cis,cis-delta21,39-3-hydroxyC58:2-[acp] + NADP(+)  (intracellular)
   Genes: MetaCyc_GHTT_2619_MONOMER

325. Hg:NADP+ oxidoreductase (MNXR7463_i), EC 1.16.1.1
   H(+) + mercury(0) + NADP(+) <=> Hg(2+) + NADPH  (intracellular)
   Genes: MetaCyc_GHTT_3175_MONOMER
   KEGG R02807

326. MNXR64040_i, EC 1.1.1.100
   H(+) + a cis,cis-delta7,19-3-oxo-C38:2-[acp] + NADPH <=> a cis,cis-delta7,19-3-hydroxyC38:2-[acp] + NADP(+)  (intracellular)
   Genes: MetaCyc_GHTT_2619_MONOMER

327. MNXR21510_i, EC 1.1.1.100
   H(+) + a 3-oxo-pimelyl-[acp] methyl ester + NADPH <=> a 3R-hydroxypimelyl-[acp] methyl ester + NADP(+)  (intracellular)
   Genes: MetaCyc_GHTT_2619_MONOMER

328. MNXR19616_i, EC 1.1.1.100
   H(+) + NADPH + a 3-oxoacyl-[acp] <=> NADP(+) + a (3R)-3-hydroxyacyl-[acyl-carrier protein]  (intracellular)
   Genes: MetaCyc_GHTT_2619_MONOMER

329. MNXR19611_i, EC 4.2.1.59
   H2O + a trans-2-enoyl-[acyl-carrier protein] <=> a (3R)-3-hydroxyacyl-[acyl-carrier protein]  (intracellular)
   Genes: MetaCyc_GHTT_4150_MONOMER

330. MNXR64024_i, EC 1.1.1.100
   H(+) + a cis,cis-delta5,23-3-oxo-C42:2-[acp] + NADPH <=> a cis,cis-delta5,23-3-hydroxyC42:2-[acp] + NADP(+)  (intracellular)
   Genes: MetaCyc_GHTT_2619_MONOMER

331. MNXR64017_i, EC 1.1.1.100
   H(+) + a cis,cis-delta15,33-3-oxo-C52:2-[acp] + NADPH <=> a cis,cis-delta15,33-3-hydroxy C52:2-[acp] + NADP(+)  (intracellular)
   Genes: MetaCyc_GHTT_2619_MONOMER

332. MNXR64056_i, EC 1.1.1.100
   H(+) + a cis,cis-delta7,25-3-oxo-C44:2-[acp] + NADPH <=> a cis,cis-delta7,25-3-hydroxyC44:2-[acp] + NADP(+)  (intracellular)
   Genes: MetaCyc_GHTT_2619_MONOMER

333. MNXR62742_i, EC 1.1.1.100
   H(+) + NADPH + a 3-oxo-docosapentaenoyl [acp] <=> NADP(+) + 3R-hydroxy-docosapentaenoyl [acp]  (intracellular)

334. MNXR20969_i, EC 1.1.1.100
   H(+) + a 3-oxo-cis-Δ9-hexadecenoyl-[acp] + NADPH <=> a 3R-hydroxy cis Δ9-hexadecenoyl-[acp] + NADP(+)  (intracellular)

335. MNXR20970_i, EC 4.2.1.59
   a 3R-hydroxy cis Δ9-hexadecenoyl-[acp] <=> a trans-Δ3-cis-Δ9-hexadecenoyl-[acp] + H2O  (intracellular)

336. MNXR23864_i, EC 1.1.1.100
   H(+) + NADPH + a 3-oxo-hexanoyl-[acp] <=> an (R)-3-hydroxyhexanoyl-[acp] + NADP(+)  (intracellular)

337. MNXR23865_i, EC 4.2.1.59
   H2O + a trans hex-2-enoyl-[acp] <=> an (R)-3-hydroxyhexanoyl-[acp]  (intracellular)

338. MNXR62733_i, EC 1.1.1.100
   H(+) + NADPH + 3-oxo-eicosatrienoyl-CoA <=> NADP(+) + 3-hydroxy-eicosatrienoyl-CoA  (intracellular)
   Genes: MetaCyc_GHTT_2619_MONOMER

339. MNXR23861_i, EC 1.1.1.100
   H(+) + NADPH + an acetoacetyl-[acp] <=> NADP(+) + a (R)-3-hydroxybutanoyl-[acp]  (intracellular)
   Genes: MetaCyc_GHTT_2619_MONOMER

340. MNXR20006_i, EC 4.2.1.59
   H2O + a crotonyl-[acp] <=> a (R)-3-hydroxybutanoyl-[acp]  (intracellular)

341. lactaldehyde:NADP+ oxidoreductase (MNXR8601_i), EC 1.1.1.283
   H(+) + methylglyoxal + NADPH <=> lactaldehyde + NADP(+)  (intracellular)
   Genes: MetaCyc_GHTT_4188_MONOMER
   KEGG R07139

342. MNXR62989_i, EC 1.1.1.100
   H(+) + NADPH + 3-oxo-docosapentaenoyl-CoA <=> NADP(+) + 3-hydroxy-docosapentaenoyl-CoA  (intracellular)
   Genes: MetaCyc_GHTT_2619_MONOMER

343. MNXR3146_i, EC 1.1.1.86
   H(+) + (S)-2-hydroxy-2-ethyl-3-oxobutanoate + NADPH <=> (2R,3R)-2,3-dihydroxy-3-methylpentanoate + NADP(+)  (intracellular)
   Genes: MetaCyc_GHTT_1461_MONOMER

344. MNXR37880_i, EC 2.3.1.41
   CO(2) + a 3-oxo-hexanoyl-[acp] + holo-[acyl-carrier protein] <=> a butyryl-[acp] + a malonyl-[acp]  (intracellular)

345. MNXR63792_i, EC 2.3.1.41
   H(+) + a butyryl-[acp] + malonyl-CoA <=> CoA + CO(2) + a 3-oxo-hexanoyl-[acp]  (intracellular)
   Genes: MetaCyc_GHTT_2964_MONOMER or MetaCyc_GHTT_3007_MONOMER

346. MNXR63795_i, EC 2.3.1.41
   H(+) + a decanoyl-[acp] + malonyl-CoA <=> CoA + CO(2) + a 3-oxo-dodecanoyl-[acp]  (intracellular)
   Genes: MetaCyc_GHTT_2964_MONOMER or MetaCyc_GHTT_3007_MONOMER

347. MNXR37883_i, EC 2.3.1.41
   CO(2) + a 3-oxo-dodecanoyl-[acp] + holo-[acyl-carrier protein] <=> a decanoyl-[acp] + a malonyl-[acp]  (intracellular)

348. MNXR64018_i, EC 2.3.1.41
   a cis-delta19-C38:1-[acp] + a malonyl-[acp] <=> a cis-delta21-3-oxo-C40:1-[acp] + CO(2) + holo-[acyl-carrier protein]  (intracellular)

349. MNXR37884_i, EC 2.3.1.41
   CO(2) + a 3-oxo-myristoyl-[acp] + holo-[acyl-carrier protein] <=> a dodecanoyl-[acp] + a malonyl-[acp]  (intracellular)

350. MNXR24531_i, EC 2.3.1.41
   CoA + CO(2) + a 3-oxo-behenoyl-[acp] <=> icosanoyl-CoA(4-) + a malonyl-[acp]  (intracellular)
   Genes: MetaCyc_GHTT_2964_MONOMER or MetaCyc_GHTT_3007_MONOMER

351. MNXR47463_i, EC 2.3.1.41
   CO(2) + an acetoacetyl-[acp] + holo-[acyl-carrier protein] <=> acetyl-[acyl-carrier protein] + a malonyl-[acp]  (intracellular)

352. MNXR37931_i
   a cis-Δ3-decenoyl-[acp] + a malonyl-[acp] <=> a 3-oxo-cis-Δ5-dodecenoyl-[acp] + CO(2) + holo-[acyl-carrier protein]  (intracellular)
   Genes: MetaCyc_GHTT_2964_MONOMER or MetaCyc_GHTT_3007_MONOMER

353. MNXR36778_i, EC 2.3.1.179
   a 3-oxo-cis-vaccenoyl-[acp] + CO(2) + holo-[acyl-carrier protein] <=> a palmitoleoyl-[acp] + a malonyl-[acp]  (intracellular)

354. MNXR37790_i
   a 3-oxo-petroslinoyl-[acp] + CO(2) + holo-[acyl-carrier protein] <=> a Δ4-hexadecenoyl-[acp] + a malonyl-[acp]  (intracellular)

355. MNXR62017_i, EC 2.3.1.39
   H(+) + holo-[acyl-carrier protein] + malonyl-CoA <=> CoA + a malonyl-[acp]  (intracellular)
   Genes: MetaCyc_GHTT_2620_MONOMER

356. MNXR38007_i, EC 2.3.1.51
   1-palmitoyl-sn-glycerol 3-phosphate + a palmitoyl-[acp] <=> dipalmitoyl phosphatidate + holo-[acyl-carrier protein]  (intracellular)

357. cyanuric acid amidohydrolase (MNXR6734_i), EC 3.5.2.15
   CO(2) + biuret <=> cyanuric acid + H2O  (intracellular)
   Genes: MetaCyc_GHTT_1297_MONOMER
   KEGG R07305

358. MNXR63796_i, EC 2.3.1.41
   H(+) + a dodecanoyl-[acp] + malonyl-CoA <=> CoA + CO(2) + a 3-oxo-myristoyl-[acp]  (intracellular)
   Genes: MetaCyc_GHTT_2964_MONOMER or MetaCyc_GHTT_3007_MONOMER

359. MNXR24112_i, EC 1.2.4.1
   H(+) + pyruvate + a [pyruvate dehydrogenase E2 protein] N6-lipoyl-L-lysine <=> CO(2) + a [pyruvate dehydrogenase E2 protein] N6-S-acetyldihydrolipoyl-L-lysine  (intracellular)
   Genes: MetaCyc_GHTT_2752_MONOMER

360. MNXR62612_i
   Thiamine diphosphate + a [pyruvate dehydrogenase E2 protein] N6-S-acetyldihydrolipoyl-L-lysine <=> a [pyruvate dehydrogenase E2 protein] N6-lipoyl-L-lysine + 2-Hydroxyethyl-ThPP  (intracellular)
   Genes: MetaCyc_GHTT_2752_MONOMER

361. R09094 (MNXR55423_i)
   H(+) + formate <=> CO(2) + H2  (intracellular)
   Genes: MetaCyc_GHTT_3020_MONOMER
   KEGG R09094

362. (S)-3-methyl-2-oxopentanoate:NAD+ 2-oxidoreductase (CoA-methylbutanoylating) (MNXR32040_i), EC 1.2.1.-, 1.2.1.25
   CoA + (S)-3-methyl-2-oxovalerate + NAD(+) <=> NADH(2-) + CO(2) + 2-methylbutanoyl-CoA  (intracellular)
   Genes: MetaCyc_GHTT_1807_MONOMER
   KEGG R03171

363. MNXR37192_i, EC 2.3.1.168
   2-methylbutanoyl-CoA + an [apo BCAA dehydrogenase E2 protein] N6-dihydrolipoyl-L-lysine <=> [lipoamide acyltransferase] N6-S-[2-methylbutanoyl]dihydrolipoyl-L-lysine + CoA  (intracellular)

364. MNXR20554_i, EC 1.2.4.4
   (S)-3-methyl-2-oxovalerate + an [apo BCAA dehydrogenase E2 protein] N6-lipoyl-L-lysine <=> [lipoamide acyltransferase] N6-S-[2-methylbutanoyl]dihydrolipoyl-L-lysine + CO(2)  (intracellular)
   Genes: MetaCyc_GHTT_1805_MONOMER

365. MNXR62640_i, EC 2.5.1.3
   2 H(+) + 2-Methyl-4-amino-5-hydroxymethylpyrimidine diphosphate + 2-(2-carboxy-4-methylthiazol-5-yl)ethyl phosphate <=> diphosphate(3-) + CO(2) + thiamine(1+) monophosphate(2-)  (intracellular)
   Genes: MetaCyc_GHTT_803_MONOMER

366. MNXR22552_i, EC 1.1.1.-
   NADH(2-) + CO(2) + D-ribulose 5-phosphate(2-) <=> 6-phosphonatooxy-D-gluconate + NAD(+)  (intracellular)

367. MNXR61443_i, EC 1.1.1.178
   H(+) + NADH(2-) + 2-methylacetoacetyl-CoA(4-) <=> 2-methyl-3-hydroxybutyryl-CoA + NAD(+)  (intracellular)
   Genes: MetaCyc_GHTT_2619_MONOMER

368. MNXR64201_i, EC 4.2.1.17
   H2O + 2-methylbut-2-enoyl-CoA <=> 2-methyl-3-hydroxybutyryl-CoA  (intracellular)
   Genes: MetaCyc_GHTT_3253_MONOMER

369. MNXR20704_i, EC 1.2.1.3
   H2O + octanal + NAD(+) <=> 2 H(+) + NADH(2-) + octanoate  (intracellular)
   Genes: MetaCyc_GHTT_829_MONOMER or MetaCyc_GHTT_1410_MONOMER or MetaCyc_GHTT_3444_MONOMER

370. MNXR21503_i
   H(+) + NADH(2-) + 3-dehydrocholate <=> isocholate + NAD(+)  (intracellular)

371. MNXR37188_i, EC 1.1.1.57
   H(+) + NADH(2-) + keto-D-fructuronate <=> D-mannonate + NAD(+)  (intracellular)

372. MNXR4977_i, EC 1.1.1.58
   H(+) + NADH(2-) + D-tagaturonate <=> D-altronate + NAD(+)  (intracellular)

373. MNXR22320_i, EC 1.1.1.35
   H(+) + NADH(2-) + 3,24-dioxocholest-4-en-26-oyl-CoA <=> NAD(+) + 24-hydroxy-3-oxocholest-4-en-26-oyl-CoA  (intracellular)
   Genes: MetaCyc_GHTT_3558_MONOMER or MetaCyc_GHTT_4225_MONOMER

374. 3-methyl-2-oxobutanoate:NAD+ oxidoreductase (CoA-mehtylpropanoylating) (MNXR3956_i), EC 1.2.1.25
   CoA + 3-methyl-2-oxobutanoate + NAD(+) <=> NADH(2-) + CO(2) + isobutyryl-CoA  (intracellular)
   Genes: MetaCyc_GHTT_1806_MONOMER
   KEGG R01210

375. MNXR57132_i, EC 1.2.7.4
   H(+) + CO(2) + reduced ferredoxin <=> oxidized ferredoxin + H2O + carbon monoxide  (intracellular)

376. MNXR61853_i, EC 2.3.1.169
   CoA + a [methyl-Co(III) corrinoid Fe-S protein] + carbon monoxide <=> acetyl-CoA(4-) + a [Co(I) corrinoid Fe-S protein]  (intracellular)

377. MNXR20546_i, EC 2.1.1.258
   5-methyltetrahydrofolate(2-) + a [Co(I) corrinoid Fe-S protein] <=> (6S)-5,6,7,8-tetrahydrofolate + a [methyl-Co(III) corrinoid Fe-S protein]  (intracellular)

378. MNXR61490_i, EC 2.1.1.74
   H(+) + a tRNA containing 5-methyluridine54 + (6S)-5,6,7,8-tetrahydrofolate + FAD <=> (6R)-5,10-methylenetetrahydrofolate + FADH2 + a tRNA uridine54  (intracellular)
   Genes: MetaCyc_GHTT_2592_MONOMER

379. R09093 (MNXR18591_i)
   (6R)-5,10-methylenetetrahydrofolate + H2O <=> formaldehyde + (6S)-5,6,7,8-tetrahydrofolate  (intracellular)
   KEGG R09093

380. methanol:hydrogen-peroxide oxidoreductase (MNXR4427_i), EC 1.11.1.21, 1.11.1.6, 1.11.1.7
   2 H2O + formaldehyde <=> methanol + hydrogen peroxide  (intracellular)
   Genes: Bcell_0008 or Bcell_0468
   KEGG R00602

381. MNXR21002_i, EC 3.1.1.1
   H(+) + methanol + indole-3-acetate <=> methyl indole-3-acetate + H2O  (intracellular)
   Genes: MetaCyc_GHTT_790_MONOMER or MetaCyc_GHTT_3622_MONOMER

382. MNXR62209_i, EC 3.1.1.1
   H2O + methyl (-)-jasmonate <=> H(+) + methanol + jasmonate  (intracellular)
   Genes: MetaCyc_GHTT_790_MONOMER or MetaCyc_GHTT_3622_MONOMER

383. MNXR24752_i, EC 3.1.1.1
   H(+) + methanol + salicylate <=> methyl salicylate + H2O  (intracellular)
   Genes: MetaCyc_GHTT_790_MONOMER or MetaCyc_GHTT_3622_MONOMER

384. MNXR24757_i, EC 1.5.8.3
   H2O + an oxidized electron-transfer flavoprotein + sarcosine <=> a reduced electron-transfer flavoprotein + glycine + formaldehyde  (intracellular)

385. MNXR20180_i, EC 1.3.8.1
   crotonoyl-CoA(4-) + a reduced electron-transfer flavoprotein <=> an oxidized electron-transfer flavoprotein + butanoyl-CoA  (intracellular)

386. MNXR36760_i, EC 1.3.8.5
   an oxidized electron-transfer flavoprotein + 2-methylbutanoyl-CoA <=> a reduced electron-transfer flavoprotein + 2-methylbut-2-enoyl-CoA  (intracellular)

387. MNXR62627_i, EC 2.3.1.16
   CoA + 3-oxohexanoyl-CoA <=> acetyl-CoA(4-) + butanoyl-CoA  (intracellular)
   Genes: MetaCyc_GHTT_3557_MONOMER

388. MNXR63950_i, EC 2.3.1.16, 2.3.1.n11
   CoA + 3-oxo-5,6-dehydrosuberyl-CoA <=> acetyl-CoA(4-) + 2,3-dehydroadipyl-CoA  (intracellular)
   Genes: MetaCyc_GHTT_3557_MONOMER

389. MNXR63951_i, EC 4.2.1.17
   H2O + 2,3-dehydroadipyl-CoA <=> 3-hydroxyadipyl-CoA  (intracellular)
   Genes: MetaCyc_GHTT_3253_MONOMER

390. MNXR55229_i
   3 H(+) + acetyl-CoA(4-) + 3-hydroxyadipyl-CoA <=> CoA + 2-[(1R,6S)-1,6-dihydroxycyclohexa-2,4-dien-1-yl]acetyl-coA + 2 H2O  (intracellular)
   Genes: MetaCyc_GHTT_3253_MONOMER

391. MNXR63213_i, EC 2.3.1.174
   CoA + 3-oxoadipyl-CoA(5-) <=> acetyl-CoA(4-) + succinyl-CoA  (intracellular)
   Genes: MetaCyc_GHTT_3557_MONOMER

392. MNXR62033_i, EC 5.4.99.2
   (R)-methylmalonyl-CoA <=> succinyl-CoA  (intracellular)
   Genes: MetaCyc_GHTT_1816_MONOMER or MetaCyc_GHTT_4221_MONOMER

393. MNXR64155_i, EC 2.8.3.5
   acetoacetate + succinyl-CoA <=> succinate(2-) + acetoacetyl-CoA  (intracellular)
   Genes: MetaCyc_GHTT_1504_MONOMER or MetaCyc_GHTT_1505_MONOMER

394. MNXR61623_i, EC 2.8.3.9
   acetoacetate + butanoyl-CoA <=> butyrate + acetoacetyl-CoA  (intracellular)
   Genes: MetaCyc_GHTT_1504_MONOMER

395. MNXR62429_i, EC 1.1.1.35
   H(+) + NADH(2-) + acetoacetyl-CoA <=> (S)-3-hydroxybutanoyl-CoA(4-) + NAD(+)  (intracellular)
   Genes: MetaCyc_GHTT_3558_MONOMER or MetaCyc_GHTT_4225_MONOMER

396. MNXR22324_i, EC 1.1.1.35
   H(+) + NADH(2-) + 3,22-dioxochol-4-en-24-oyl-CoA <=> NAD(+) + 22-hydroxy-3-oxochol-4-en-24-oyl-CoA  (intracellular)
   Genes: MetaCyc_GHTT_3558_MONOMER or MetaCyc_GHTT_4225_MONOMER

397. MNXR22345_i, EC 1.1.1.35
   H(+) + NADH(2-) + 3-[(3aS,4S,5R,7aS)-5-hydroxy-7a-methyl-1-oxo-octahydro-1H-inden-4-yl]-3-oxopropanoyl-CoA <=> NAD(+) + 3-[(3aS,4S,5R,7aS)-5-hydroxy-7a-methyl-1-oxo-octahydro-1H-inden-4-yl]-3-hydroxypropanoyl-CoA  (intracellular)
   Genes: MetaCyc_GHTT_3558_MONOMER or MetaCyc_GHTT_4225_MONOMER

398. MNXR22344_i, EC 4.2.1.-
   H2O + (2E)-3-[(3aS,4S,5R,7aS)-5-hydroxy-7a-methyl-1-oxo-octahydro-1H-inden-4-yl]prop-2-enoyl-CoA <=> 3-[(3aS,4S,5R,7aS)-5-hydroxy-7a-methyl-1-oxo-octahydro-1H-inden-4-yl]-3-hydroxypropanoyl-CoA  (intracellular)

399. MNXR21331_i, EC 1.1.1.35
   H(+) + NADH(2-) + 4-hydroxybenzoyl-acetyl-CoA <=> 3-(4-hydroxyphenyl)-3-hydroxy-propionyl-CoA + NAD(+)  (intracellular)
   Genes: MetaCyc_GHTT_3558_MONOMER or MetaCyc_GHTT_4225_MONOMER

400. MNXR21330_i, EC 4.2.1.17
   H2O + 4-coumaroyl-CoA <=> 3-(4-hydroxyphenyl)-3-hydroxy-propionyl-CoA  (intracellular)
   Genes: MetaCyc_GHTT_3253_MONOMER

401. MNXR62629_i, EC 1.1.1.35
   H(+) + NADH(2-) + 3-oxohexanoyl-CoA <=> (S)-3-hydroxyhexanoyl-CoA + NAD(+)  (intracellular)
   Genes: MetaCyc_GHTT_3558_MONOMER or MetaCyc_GHTT_4225_MONOMER

402. MNXR62610_i, EC 1.1.1.35
   H(+) + NADH(2-) + 3-oxodecanoyl-CoA <=> (S)-3-hydroxydecanoyl-CoA + NAD(+)  (intracellular)
   Genes: MetaCyc_GHTT_3558_MONOMER or MetaCyc_GHTT_4225_MONOMER

403. MNXR61444_i, EC 1.1.1.211, 1.1.1.35
   H(+) + NADH(2-) + 3-oxo-fatty acyl-CoA(4-) <=> a (3S)-3-hydroxyacyl-CoA + NAD(+)  (intracellular)
   Genes: MetaCyc_GHTT_3558_MONOMER or MetaCyc_GHTT_4225_MONOMER

404. MNXR20333_i, EC 4.2.1.17, 4.2.1.74
   H2O + a trans-2-enoyl-CoA <=> a (3S)-3-hydroxyacyl-CoA  (intracellular)
   Genes: MetaCyc_GHTT_3253_MONOMER

405. 4-(phosphonooxy)threonine:NAD oxidoreductase (MNXR16307_i), EC 1.1.1.262
   NADH(2-) + 3-ammonio-2-oxopropyl phosphate(1-) + CO(2) <=> 4-(phosphonooxy)-L-threonine + NAD(+)  (intracellular)
   Genes: MetaCyc_GHTT_3264_MONOMER
   KEGG R05837

406. MNXR23378_i, EC 1.8.1.4
   H(+) + NADH(2-) + a [glycine-cleavage complex H protein] N6-lipoyl-L-lysine <=> a [glycine-cleavage complex H protein] N6-dihydrolipoyl-L-lysine + NAD(+)  (intracellular)
   Genes: MetaCyc_GHTT_1804_MONOMER or MetaCyc_GHTT_2749_MONOMER or MetaCyc_GHTT_3172_MONOMER

407. MNXR20390_i, EC 2.1.2.10
   a [glycine-cleavage complex H protein] N6-aminomethyldihydrolipoyl-L-lysine + (6S)-5,6,7,8-tetrahydrofolate <=> a [glycine-cleavage complex H protein] N6-dihydrolipoyl-L-lysine + NH4(+) + (6R)-5,10-methylenetetrahydrofolate  (intracellular)

408. 4-amino-5-aminomethyl-2-methylpyrimidine aminohydrolase (MNXR6740_i), EC 3.5.99.2
   H2O + 4-amino-5-aminomethyl-2-methylpyrimidine <=> NH4(+) + 4-amino-5-hydroxymethyl-2-methylpyrimidine  (intracellular)
   Genes: MetaCyc_GHTT_4334_MONOMER
   KEGG R09993

409. MNXR5106_i, EC 3.5.99.2
   H2O + thiamine(1+) <=> H(+) + 4-amino-5-hydroxymethyl-2-methylpyrimidine + 5-(2-hydroxyethyl)-4-methylthiazole  (intracellular)
   Genes: MetaCyc_GHTT_4334_MONOMER

410. MNXR24226_i
   H(+) + NH4(+) <=> NH4(+)  (intracellular)

411. MNXR62931_i, EC 1.4.3.19
   H(+) + 2-iminoacetate + H2O <=> NH4(+) + glyoxylate  (intracellular)

412. RXN-13990
   L-4-hydroxy-2-keto-glutarate: C5H4O6 <=> glyoxylate + pyruvate  (intracellular)

413. MNXR61613_i, EC 2.7.3.9
   pyruvate + 3'-phospho-L-histidine <=> a [protein]-L-histidine + phosphoenolpyruvate  (intracellular)
   Genes: MetaCyc_GHTT_3239_MONOMER

414. MNXR61950_i, EC 2.7.1.69
   H2O + a [protein]-L-histidine + D-fructofuranose 1-phosphate(2-) <=> keto-D-fructose + 3'-phospho-L-histidine  (intracellular)
   Genes: MetaCyc_GHTT_886_MONOMER or MetaCyc_GHTT_3700_MONOMER or MetaCyc_GHTT_3928_MONOMER

415. MNXR61962_i, EC 5.3.1.5
   D-glucopyranose <=> keto-D-fructose  (intracellular)
   Genes: MetaCyc_GHTT_315_MONOMER or MetaCyc_GHTT_418_MONOMER or MetaCyc_GHTT_424_MONOMER or MetaCyc_GHTT_533_MONOMER or MetaCyc_GHTT_2341_MONOMER or MetaCyc_GHTT_2344_MONOMER or MetaCyc_GHTT_3873_MONOMER or MetaCyc_GHTT_596_MONOMER

416. MNXR61610_i, EC 2.7.1.69
   sucrose + 3'-phospho-L-histidine <=> a [protein]-L-histidine + sugar phosphate  (intracellular)
   Genes: MetaCyc_GHTT_3375_MONOMER or MetaCyc_GHTT_886_MONOMER or MetaCyc_GHTT_3700_MONOMER or MetaCyc_GHTT_3928_MONOMER

417. MNXR19579_i, EC 2.7.13.3
   H(+) + a protein N-phospho-L-histidine + ADP <=> ATP + a [protein]-L-histidine  (intracellular)
   Genes: MetaCyc_GHTT_607_MONOMER or MetaCyc_GHTT_1474_MONOMER or MetaCyc_GHTT_1547_MONOMER

418. MNXR62005_i, EC 2.7.1.69
   3'-phospho-L-histidine + alpha-lactose <=> lactose 6-phosphate + a [protein]-L-histidine  (intracellular)
   Genes: MetaCyc_GHTT_886_MONOMER or MetaCyc_GHTT_3700_MONOMER or MetaCyc_GHTT_3928_MONOMER

419. MNXR63351_i
   2 H(+) + H2O + dioxygen + 4-Imidazolone-5-propanoate <=> NH4(+) + formate + 4-oxoglutaramate  (intracellular)

420. MNXR22260_i, EC 3.5.1.-
   formate + 4-amino-5-aminomethyl-2-methylpyrimidine <=> formylaminopyrimidine + H2O  (intracellular)

421. Formyl-L-methionyl peptide amidohydrolase (MNXR7342_i), EC 3.5.1.88
   H2O + formyl-L-methionyl peptide <=> H(+) + formate + methionyl peptide  (intracellular)
   Genes: MetaCyc_GHTT_2755_MONOMER
   KEGG R05635

422. GTP 7,8-8,9-dihydrolase (MNXR2834_i), EC 3.5.4.16
   H2O + GTP <=> H(+) + formate + 7,8-dihydroneopterin 3'-triphosphate(4-)  (intracellular)
   Genes: MetaCyc_GHTT_1935_MONOMER
   KEGG R00424

423. MNXR22734_i, EC 6.3.4.3
   ADP + an N10-formyl-tetrahydrofolate + phosphate <=> a tetrahydrofolate-glutamate + ATP + formate  (intracellular)
   Genes: MetaCyc_GHTT_1910_MONOMER

424. glycinamide ribonucleotide transformylase (MNXR2552_i), EC 2.1.2.-
   H(+) + N(2)-formyl-N(1)-(5-phospho-D-ribosyl)glycinamide(2-) + ADP + phosphate <=> ATP + formate + N(1)-(5-phospho-D-ribosyl)glycinamide(1-)  (intracellular)
   Genes: MetaCyc_GHTT_467_MONOMER
   KEGG R06974